# Cardiolipin Biosynthesis CL(i-12:0/i-22:0/a-25:0/i-24:0)[rac] (SMP0490362)

Organism: Homo sapiens
Category: Metabolite Pathway / Metabolic

## Description
Cardiolipin (CL) is an important component of the inner mitochondrial membrane where it constitutes about 20% of the total lipid composition. It is essential for the optimal function of numerous enzymes that are involved in mitochondrial energy metabolism (Wikipedia). Cardiolipin biosynthesis occurs mainly in the mitochondria, but there also exists an alternative synthesis route for CDP-diacylglycerol that takes place in the endoplasmic reticulum. This second route may supplement this pathway. All membrane-localized enzymes are coloured dark green in the image. First, dihydroxyacetone phosphate (or glycerone phosphate) from glycolysis is used by the cytosolic enzyme glycerol-3-phosphate dehydrogenase [NAD(+)] to synthesize sn-glycerol 3-phosphate. Second, the mitochondrial outer membrane enzyme glycerol-3-phosphate acyltransferase esterifies an acyl-group to the sn-1 position of sn-glycerol 3-phosphate to form 1-acyl-sn-glycerol 3-phosphate (lysophosphatidic acid or LPA). Third, the enzyme 1-acyl-sn-glycerol-3-phosphate acyltransferase converts LPA into phosphatidic acid (PA or 1,2-diacyl-sn-glycerol 3-phosphate) by esterifying an acyl-group to the sn-2 position of the glycerol backbone. PA is then transferred to the inner mitochondrial membrane to continue cardiolipin synthesis. Fourth, magnesium-dependent phosphatidate cytidylyltransferase catalyzes the conversion of PA into CDP-diacylglycerol. Fifth, CDP-diacylglycerol--glycerol-3-phosphate 3-phosphatidyltransferase synthesizes phosphatidylglycerophosphate (PGP). Sixth, phosphatidylglycerophosphatase and protein-tyrosine phosphatase dephosphorylates PGP to form phosphatidylglycerol (PG). Last, cardiolipin synthase catalyzes the synthesis of cardiolipin by transferring a phosphatidyl group from a second CDP-diacylglycerol to PG. It requires a divalent metal cation cofactor.

## Proteins
Glycerol-3-phosphate dehydrogenase [NAD(+)], cytoplasmic (GPD1, P21695); 1-Acyl-sn-glycerol-3-phosphate acyltransferase epsilon (AGPAT5, Q9NUQ2); Phosphatidate cytidylyltransferase 2 (CDS2, O95674); CDP-diacylglycerol--glycerol-3-phosphate 3-phosphatidyltransferase, mitochondrial (PGS1, Q32NB8); Phosphatidylglycerophosphatase and protein-tyrosine phosphatase 1 (PTPMT1, Q8WUK0); Cardiolipin synthase (CRLS1, Q9UJA2); Glycerol-3-phosphate acyltransferase

## Genes in the diagram
GPAM

## Metabolites
CDP-DG(a-25:0/i-24:0); CDP-DG(i-12:0/i-22:0); Coenzyme A; Cytidine monophosphate; Cytidine triphosphate; Dihydroxyacetone phosphate; Glycerol 3-phosphate; Hydrogen Ion; Isodocosanoyl-CoA; Isododecanoyl-CoA; LysoPA(i-12:0/0:0); NAD; NADH; PA(i-12:0/i-22:0); PG(16:0/16:0); PGP(i-12:0/i-22:0); Phosphate; Pyrophosphate; Water

## Reactions among these elements
1. Dihydroxyacetone phosphate + NADH => Glycerol 3-phosphate + NAD; enzyme: Glycerol-3-phosphate dehydrogenase [NAD(+)], cytoplasmic (GPD1)
2. Isododecanoyl-CoA + Glycerol 3-phosphate => Coenzyme A + LysoPA(i-12:0/0:0); enzyme: Glycerol-3-phosphate acyltransferase (GPAM)
3. LysoPA(i-12:0/0:0) + Isodocosanoyl-CoA => PA(i-12:0/i-22:0) + Coenzyme A; enzyme: 1-Acyl-sn-glycerol-3-phosphate acyltransferase epsilon (AGPAT5)
4. Cytidine triphosphate + PA(i-12:0/i-22:0) => Pyrophosphate + CDP-DG(i-12:0/i-22:0); enzyme: Phosphatidate cytidylyltransferase 2 (CDS2)
5. CDP-DG(i-12:0/i-22:0) + Glycerol 3-phosphate => PGP(i-12:0/i-22:0) + Cytidine monophosphate; enzyme: CDP-diacylglycerol--glycerol-3-phosphate 3-phosphatidyltransferase, mitochondrial (PGS1)

## References
PMID 16678169, PMID 21173190, PMID 22409430, PMID 18238778, PMID 24549054, PMID 7772607, PMID 14702039, PMID 17974005